Organism: Saccharomyces cerevisiae
Category: Metabolite Pathway / Metabolic

Steps
1. Hydrogen Ion + Glycerone phosphate + NADPH => NADP + Glycerol 3-phosphate
2. (2E)-Hexadecenoyl-CoA + Glycerol 3-phosphate => Coenzyme A + 1-palmitoylglycerol 3-phosphate; catalyst: Glycerol-3-phosphate O-acyltransferase (GPT2, SCT1)
3. Palmityl-CoA + 1-palmitoylglycerol 3-phosphate => Coenzyme A + PA(10:0/10:0); catalyst: oleoyl-CoA: lysophosphatidate acyltransferase (LOA1, ALE1, TGL4, SLC1, TGL5)
4. Transport: PA(10:0/10:0) [Mitochondrial Outer Membrane] => PA(10:0/10:0) [Inner Membrane]; transporter: Ups1/Mdm35p heterodimer (UPS1, MDM35)
5. Transport: PA(10:0/10:0) [Endoplasmic Reticulum] => PA(10:0/10:0) [Mitochondrial Outer Membrane]; transporter: ERMES COMPLEX (MMM1, MDM12, MDM10, MDM34)
6. Cytidine triphosphate + Hydrogen Ion + PA(10:0/10:0) => CDP-DG(10:0/10:0) + Pyrophosphate; catalyst: Phosphatidate cytidylyltransferase (CDS1, TAM41); EC 2.7.7.41
7. CDP-DG(10:0/10:0) + Glycerol 3-phosphate => Cytidine monophosphate + PGP(10:0/10:0) + Hydrogen Ion; catalyst: CDP-diacylglycerol--glycerol-3-phosphate 3-phosphatidyltransferase (PGS1); EC 2.7.8.5
8. PGP(10:0/10:0) + Water => PG(10:0/10:0) + Phosphate; catalyst: Phosphatidylglycerophosphatase GEP4, mitochondrial (GEP4); EC 3.1.3.27
9. CDP-DG(22:1(9Z)/24:1(9Z)) + PG(10:0/10:0) => Cytidine monophosphate + Hydrogen Ion + CL(10:0/10:0/22:1(9Z)/24:1(9Z)); catalyst: Cardiolipin synthase (CMP-forming) (CRD1); EC 2.7.8.41
10. CL(10:0/10:0/22:1(9Z)/24:1(9Z)) => CL(10:0/10:0/22:1(9Z)/24:1(9Z)) (the change is not specified)
11. CL(10:0/10:0/22:1(9Z)/24:1(9Z)) => 1-MLCL(0:0/16:0/16:0/16:0); catalyst: lipase Cldp1 (CENPK1137D_3078)
12. 1-MLCL(0:0/16:0/16:0/16:0) => 2-MLCL(16:0/16:0/16:0/0:0)
13. 2-MLCL(16:0/16:0/16:0/0:0) => 2-MLCL(16:0/16:0/16:0/0:0) (the change is not specified)
14. 2-MLCL(16:0/16:0/16:0/0:0) => CL(10:0/10:0/22:1(9Z)/24:1(9Z)); catalyst: transacylase Taz1p (CENPK1137D_1833)

Proteins
Glycerol-3-phosphate O-acyltransferase 2 (GPT2, P36148); Glycerol-3-phosphate O-acyltransferase 1 (SCT1, P32784); acyl-CoA:lyso-phospholipid acyltransferase (ALE1, Q08548); Probable 1-acyl-sn-glycerol-3-phosphate acyltransferase (SLC1, P33333); Lipase 4 (TGL4, P36165); Lysophosphatidic acid:oleoyl-CoA acyltransferase 1 (LOA1, Q06508); Lipase 5 (TGL5, Q12043); CDP-diacylglycerol--glycerol-3-phosphate 3-phosphatidyltransferase (PGS1, P25578); Phosphatidate cytidylyltransferase, mitochondrial (TAM41, P53230); Phosphatidylglycerophosphatase GEP4, mitochondrial (GEP4, P38812); Protein UPS1, mitochondrial (UPS1, Q05776); Mitochondrial distribution and morphology protein 34 (MDM34, P53083); Phosphatidate cytidylyltransferase (CDS1, P38221); Mitochondrial distribution and morphology protein 35 (MDM35, O60200); Maintenance of mitochondrial morphology protein 1 (MMM1, P41800); Mitochondrial distribution and morphology protein 10 (MDM10, P18409); Mitochondrial distribution and morphology protein 12 (MDM12, Q92328); Cardiolipin synthase (CMP-forming) (CRD1, Q07560); lipase Cldp1 (CENPK1137D_3078, N1P9W4); transacylase Taz1p (CENPK1137D_1833, N1NWI7)

Metabolites
(2E)-Hexadecenoyl-CoA; 1-MLCL(0:0/16:0/16:0/16:0); 1-palmitoylglycerol 3-phosphate; 2-MLCL(16:0/16:0/16:0/0:0); CDP-DG(10:0/10:0); CDP-DG(22:1(9Z)/24:1(9Z)); CL(10:0/10:0/22:1(9Z)/24:1(9Z)); Coenzyme A; Cytidine monophosphate; Cytidine triphosphate; Glycerol 3-phosphate; Glycerone phosphate; Hydrogen Ion; NADP; NADPH; PA(10:0/10:0); PG(10:0/10:0); PGP(10:0/10:0); Palmityl-CoA; Phosphate; Pyrophosphate; Water

Description
The biosynthesis of cardiolipin (CL) begins in the endoplasmic reticulum. Glycerone phosphate interacts with an NADPH resulting in the release of NADP and glycerol 3-phosphate. Glycerol 3-phosphate reacts with glycerol-3-phosphate O-acyltransferase resulting in the release of 1-acyl-sn-glycerol 3-phosphate (lysophosphatidic acid or LysoPA). The resulting compound reacts with an acyl-CoA via lysophosphatidate acyltransferase, resulting in the release of a phosphatidic acid (PA or 1,2-diacyl-sn-glycerol 3-phosphate). Phosphatidic acid is transported to the mitochondrial outer membrane. Once in, it gets transported into the mitochondrial inner membrane. The phosphatidic acid reacts with cytidine triphosphate through a phosphatidate cytidyltransferase resulting in the release of a CDP-diacylglycerol (CDP-DG). The resulting compound reacts with a glycerol 3-phosphate through a CDP-diacylglycerol-glycerol-3-phosphate 3-phosphatidyltransferase resulting in the release of cytidine monophosphate and phosphatidylglycerophosphate (PGP). PGP reacts with phosphatidylglycerophosphatase GEP4 resulting in the release of phosphatidylglycerol (PG). PG reacts with a CDP-DG through a cardiolipin synthase resulting in the release of CL and cytidine monophosphate. Cardiolipin remodelling begins with the removal of an acyl chain to form 1-monolysocardiolipin (1-MLCL) via the lipase Cld1p. This is followed by the enzyme Taz1p transferring an acyl chain from a phospholipid (e.g. phosphatidylcholine) to reform cardiolipin.

References
PMID 8196651, PMID 7961476, PMID 15210723, PMID 7476212, PMID 8789261, PMID 9169874, PMID 11544256, PMID 8196765, PMID 24374639, PMID 7608137, PMID 1332308, PMID 8972579, PMID 8203164

Pathway: Cardiolipin Biosynthesis CL(10:0/10:0/22:1(9Z)/24:1(9Z)) (SMP0002888, PW003686)